Metabolic pathways - Cryptococcus neoformans var. grubii H99 (part 1 of 4)
KEGG pathway cng01100
Organism: Cryptococcus neoformans var. grubii H99 (Eukaryotes > Fungi > Basidiomycetes > Tremellomycetes)
Genes are placed on KEGG's reference pathway by orthology. The organism may not use every step.
Only part of this genome's gene assignments is listed here.
Class: Pathway map

## beta-Oxidation (module M00087, complete in this genome)
(1) Palmitoyl-CoA <=> trans-Hexadec-2-enoyl-CoA. Palmitoyl-CoA + FAD <=> trans-Hexadec-2-enoyl-CoA + FADH2 (R01279, EC 1.3.3.6, 1.3.8.7). Catalysed by acyl-CoA oxidase: CNAG_07747; acyl-CoA dehydrogenase: CNAG_04688.
(2) trans-Hexadec-2-enoyl-CoA <=> (S)-3-Hydroxyhexadecanoyl-CoA. (S)-3-Hydroxyhexadecanoyl-CoA <=> trans-Hexadec-2-enoyl-CoA + H2O (R04738, EC 4.2.1.17). Catalysed by enoyl-CoA hydratase: CNAG_04531.
(3) (S)-3-Hydroxyhexadecanoyl-CoA <=> 3-Oxopalmitoyl-CoA. (S)-3-Hydroxyhexadecanoyl-CoA + NAD+ <=> 3-Oxopalmitoyl-CoA + NADH + H+ (R04737, EC 1.1.1.35). Catalysed by 3-hydroxyacyl-CoA dehydrogenase: CNAG_00861, CNAG_04308, CNAG_04553, CNAG_05378.
(4) 3-Oxopalmitoyl-CoA <=> Tetradecanoyl-CoA + Acetyl-CoA. Tetradecanoyl-CoA + Acetyl-CoA <=> CoA + 3-Oxopalmitoyl-CoA (R03991, EC 2.3.1.16). Catalysed by acetyl-CoA acyltransferase 2: CNAG_00524; acetyl-CoA acyltransferase 1: CNAG_00490.
(5) Tetradecanoyl-CoA <=> trans-Tetradec-2-enoyl-CoA. Tetradecanoyl-CoA + FAD <=> trans-Tetradec-2-enoyl-CoA + FADH2 (R03990, EC 1.3.3.6, 1.3.8.7). Catalysed by acyl-CoA oxidase: CNAG_07747; acyl-CoA dehydrogenase: CNAG_04688.
(6) trans-Tetradec-2-enoyl-CoA <=> (S)-3-Hydroxytetradecanoyl-CoA. (S)-3-Hydroxytetradecanoyl-CoA <=> trans-Tetradec-2-enoyl-CoA + H2O (R04740, EC 4.2.1.17). Catalysed by enoyl-CoA hydratase: CNAG_04531.
(7) (S)-3-Hydroxytetradecanoyl-CoA <=> 3-Oxotetradecanoyl-CoA. (S)-3-Hydroxytetradecanoyl-CoA + NAD+ <=> 3-Oxotetradecanoyl-CoA + NADH (R04739, EC 1.1.1.35). Catalysed by 3-hydroxyacyl-CoA dehydrogenase: CNAG_00861, CNAG_04308, CNAG_04553, CNAG_05378.
(8) 3-Oxotetradecanoyl-CoA <=> Lauroyl-CoA + Acetyl-CoA. Lauroyl-CoA + Acetyl-CoA <=> CoA + 3-Oxotetradecanoyl-CoA (R03858, EC 2.3.1.16). Catalysed by acetyl-CoA acyltransferase 2: CNAG_00524; acetyl-CoA acyltransferase 1: CNAG_00490.
(9) Lauroyl-CoA <=> 2-trans-Dodecenoyl-CoA. Lauroyl-CoA + FAD <=> 2-trans-Dodecenoyl-CoA + FADH2 (R03857, EC 1.3.3.6, 1.3.8.7). Catalysed by acyl-CoA oxidase: CNAG_07747; acyl-CoA dehydrogenase: CNAG_04688.
(10) 2-trans-Dodecenoyl-CoA <=> (S)-3-Hydroxydodecanoyl-CoA. (S)-3-Hydroxydodecanoyl-CoA <=> 2-trans-Dodecenoyl-CoA + H2O (R04170, EC 4.2.1.17). Catalysed by enoyl-CoA hydratase: CNAG_04531.
(11) (S)-3-Hydroxydodecanoyl-CoA <=> 3-Oxododecanoyl-CoA. (S)-3-Hydroxydodecanoyl-CoA + NAD+ <=> 3-Oxododecanoyl-CoA + NADH + H+ (R04741, EC 1.1.1.35). Catalysed by 3-hydroxyacyl-CoA dehydrogenase: CNAG_00861, CNAG_04308, CNAG_04553, CNAG_05378.
(12) 3-Oxododecanoyl-CoA <=> Decanoyl-CoA + Acetyl-CoA. Decanoyl-CoA + Acetyl-CoA <=> CoA + 3-Oxododecanoyl-CoA (R04742, EC 2.3.1.16). Catalysed by acetyl-CoA acyltransferase 2: CNAG_00524; acetyl-CoA acyltransferase 1: CNAG_00490.
(13) Decanoyl-CoA <=> trans-Dec-2-enoyl-CoA. Decanoyl-CoA + FAD <=> trans-Dec-2-enoyl-CoA + FADH2 (R04754, EC 1.3.3.6, 1.3.8.7). Catalysed by acyl-CoA oxidase: CNAG_07747; acyl-CoA dehydrogenase: CNAG_04688.
(14) trans-Dec-2-enoyl-CoA <=> (S)-Hydroxydecanoyl-CoA. (S)-Hydroxydecanoyl-CoA <=> trans-Dec-2-enoyl-CoA + H2O (R04744, EC 4.2.1.17). Catalysed by enoyl-CoA hydratase: CNAG_04531.
(15) (S)-Hydroxydecanoyl-CoA <=> 3-Oxodecanoyl-CoA. (S)-Hydroxydecanoyl-CoA + NAD+ <=> 3-Oxodecanoyl-CoA + NADH + H+ (R04743, EC 1.1.1.35). Catalysed by 3-hydroxyacyl-CoA dehydrogenase: CNAG_00861, CNAG_04308, CNAG_04553, CNAG_05378.
(16) 3-Oxodecanoyl-CoA <=> Octanoyl-CoA + Acetyl-CoA. Octanoyl-CoA + Acetyl-CoA <=> CoA + 3-Oxodecanoyl-CoA (R03778, EC 2.3.1.16). Catalysed by acetyl-CoA acyltransferase 2: CNAG_00524; acetyl-CoA acyltransferase 1: CNAG_00490.
(17) Octanoyl-CoA <=> trans-Oct-2-enoyl-CoA. Octanoyl-CoA + FAD <=> trans-Oct-2-enoyl-CoA + FADH2 (R03777, EC 1.3.3.6, 1.3.8.7). Catalysed by acyl-CoA oxidase: CNAG_07747; acyl-CoA dehydrogenase: CNAG_04688.
(18) trans-Oct-2-enoyl-CoA <=> (S)-3-Hydroxyoctanoyl-CoA. (S)-3-Hydroxyoctanoyl-CoA <=> trans-Oct-2-enoyl-CoA + H2O (R04746, EC 4.2.1.17). Catalysed by enoyl-CoA hydratase: CNAG_04531.
(19) (S)-3-Hydroxyoctanoyl-CoA <=> 3-Oxooctanoyl-CoA. (S)-3-Hydroxyoctanoyl-CoA + NAD+ <=> 3-Oxooctanoyl-CoA + NADH + H+ (R04745, EC 1.1.1.35). Catalysed by 3-hydroxyacyl-CoA dehydrogenase: CNAG_00861, CNAG_04308, CNAG_04553, CNAG_05378.
(20) 3-Oxooctanoyl-CoA <=> Hexanoyl-CoA + Acetyl-CoA. Hexanoyl-CoA + Acetyl-CoA <=> CoA + 3-Oxooctanoyl-CoA (R04747, EC 2.3.1.16). Catalysed by acetyl-CoA acyltransferase 2: CNAG_00524; acetyl-CoA acyltransferase 1: CNAG_00490.
(21) Hexanoyl-CoA <=> trans-Hex-2-enoyl-CoA. Hexanoyl-CoA + FAD <=> trans-Hex-2-enoyl-CoA + FADH2 (R04751, EC 1.3.3.6, 1.3.8.7). Catalysed by acyl-CoA oxidase: CNAG_07747; acyl-CoA dehydrogenase: CNAG_04688.
(22) trans-Hex-2-enoyl-CoA <=> (S)-Hydroxyhexanoyl-CoA. (S)-Hydroxyhexanoyl-CoA <=> trans-Hex-2-enoyl-CoA + H2O (R04749, EC 4.2.1.17). Catalysed by enoyl-CoA hydratase: CNAG_04531.
(23) (S)-Hydroxyhexanoyl-CoA <=> 3-Oxohexanoyl-CoA. (S)-Hydroxyhexanoyl-CoA + NAD+ <=> 3-Oxohexanoyl-CoA + NADH + H+ (R04748, EC 1.1.1.35). Catalysed by 3-hydroxyacyl-CoA dehydrogenase: CNAG_00861, CNAG_04308, CNAG_04553, CNAG_05378.
(24) 3-Oxohexanoyl-CoA <=> Butanoyl-CoA + Acetyl-CoA. Acetyl-CoA + Butanoyl-CoA <=> CoA + 3-Oxohexanoyl-CoA (R01177, EC 2.3.1.16, 2.3.1.9). Catalysed by acetyl-CoA C-acetyltransferase: CNAG_02918; acetyl-CoA acyltransferase 2: CNAG_00524; acetyl-CoA acyltransferase 1: CNAG_00490.
(25) Butanoyl-CoA <=> Crotonoyl-CoA. Butanoyl-CoA + FAD <=> FADH2 + Crotonoyl-CoA (R01175, EC 1.3.3.6, 1.3.8.7). Catalysed by acyl-CoA oxidase: CNAG_07747; acyl-CoA dehydrogenase: CNAG_04688.
(26) Crotonoyl-CoA <=> (S)-3-Hydroxybutanoyl-CoA. (S)-3-Hydroxybutanoyl-CoA <=> Crotonoyl-CoA + H2O (R03026, EC 4.2.1.17). Catalysed by enoyl-CoA hydratase: CNAG_04531.
(27) (S)-3-Hydroxybutanoyl-CoA <=> Acetoacetyl-CoA. (S)-3-Hydroxybutanoyl-CoA + NAD+ <=> Acetoacetyl-CoA + NADH + H+ (R01975, EC 1.1.1.35). Catalysed by 3-hydroxyacyl-CoA dehydrogenase: CNAG_00861, CNAG_04308, CNAG_04553, CNAG_05378.
(28) Acetoacetyl-CoA <=> Acetyl-CoA. 2 Acetyl-CoA <=> CoA + Acetoacetyl-CoA (R00238, EC 2.3.1.16, 2.3.1.9). Catalysed by acetyl-CoA C-acetyltransferase: CNAG_02918; acetyl-CoA acyltransferase 2: CNAG_00524; acetyl-CoA acyltransferase 1: CNAG_00490.

## Citrate cycle (TCA cycle, Krebs cycle) (module M00009, complete in this genome)
(1) Acetyl-CoA + Oxaloacetate <=> Citrate. Citrate + CoA <=> Acetyl-CoA + H2O + Oxaloacetate (R00351, EC 2.3.3.1). Catalysed by citrate synthase: CNAG_00061.
(2) Citrate <=> Isocitrate. Citrate <=> cis-Aconitate + H2O (R01325, EC 4.2.1.3). Catalysed by aconitate hydratase: CNAG_01137, CNAG_03427. Then: Isocitrate <=> cis-Aconitate + H2O (R01900, EC 4.2.1.3). Catalysed by aconitate hydratase: CNAG_01137, CNAG_03427. Alternatively: Citrate <=> Isocitrate (R01324, EC 4.2.1.3). Catalysed by aconitate hydratase: CNAG_01137, CNAG_03427.
(3) Isocitrate <=> 2-Oxoglutarate. Isocitrate + NADP+ <=> Oxalosuccinate + NADPH + H+ (R01899, EC 1.1.1.42). Catalysed by isocitrate dehydrogenase: CNAG_03920. Then: Oxalosuccinate <=> 2-Oxoglutarate + CO2 (R00268, EC 1.1.1.42). Catalysed by isocitrate dehydrogenase: CNAG_03920. Alternatively: Isocitrate + NADP+ <=> 2-Oxoglutarate + CO2 + NADPH + H+ (R00267, EC 1.1.1.42). Catalysed by isocitrate dehydrogenase: CNAG_03920. Alternatively: Isocitrate + NAD+ <=> 2-Oxoglutarate + CO2 + NADH + H+ (R00709, EC 1.1.1.41). Catalysed by isocitrate dehydrogenase (NAD+): CNAG_07363, CNAG_07851.
(4) 2-Oxoglutarate + Enzyme N6-(lipoyl)lysine => [Dihydrolipoyllysine-residue succinyltransferase] S-succinyldihydrolipoyllysine. 2-Oxoglutarate + Thiamin diphosphate <=> 3-Carboxy-1-hydroxypropyl-ThPP + CO2 (R00621, EC 1.2.4.2). Catalysed by 2-oxoglutarate dehydrogenase E1 component: CNAG_03674. Then: 3-Carboxy-1-hydroxypropyl-ThPP + Enzyme N6-(lipoyl)lysine <=> [Dihydrolipoyllysine-residue succinyltransferase] S-succinyldihydrolipoyllysine + Thiamin diphosphate (R03316, EC 1.2.4.2). Catalysed by 2-oxoglutarate dehydrogenase E1 component: CNAG_03674. Alternatively: 2-Oxoglutarate + Enzyme N6-(lipoyl)lysine <=> [Dihydrolipoyllysine-residue succinyltransferase] S-succinyldihydrolipoyllysine + CO2 (R01700, EC 1.2.4.2). Catalysed by 2-oxoglutarate dehydrogenase E1 component: CNAG_03674.
(5) [Dihydrolipoyllysine-residue succinyltransferase] S-succinyldihydrolipoyllysine => Succinyl-CoA + Enzyme N6-(dihydrolipoyl)lysine. Succinyl-CoA + Enzyme N6-(dihydrolipoyl)lysine <=> CoA + [Dihydrolipoyllysine-residue succinyltransferase] S-succinyldihydrolipoyllysine (R02570, EC 2.3.1.61). Catalysed by 2-oxoglutarate dehydrogenase E2 component (dihydrolipoamide succinyltransferase): CNAG_03596.
(6) Enzyme N6-(dihydrolipoyl)lysine <=> Enzyme N6-(lipoyl)lysine. Enzyme N6-(dihydrolipoyl)lysine + NAD+ <=> Enzyme N6-(lipoyl)lysine + NADH + H+ (R07618, EC 1.8.1.4). Catalysed by dihydrolipoyl dehydrogenase: CNAG_07004.
(7) Succinyl-CoA <=> Succinate. GTP + Succinate + CoA <=> GDP + Orthophosphate + Succinyl-CoA (R00432, EC 6.2.1.4). Catalysed by succinyl-CoA synthetase alpha subunit: CNAG_03375; succinyl-CoA synthetase beta subunit: CNAG_00747. Alternatively: ITP + Succinate + CoA <=> IDP + Orthophosphate + Succinyl-CoA (R00727, EC 6.2.1.4). Catalysed by succinyl-CoA synthetase alpha subunit: CNAG_03375; succinyl-CoA synthetase beta subunit: CNAG_00747.
(8) Succinate <=> Fumarate. Quinone + Succinate <=> Hydroquinone + Fumarate (R02164, EC 1.3.5.1). Catalysed by succinate dehydrogenase (ubiquinone) flavoprotein subunit: CNAG_04189; succinate dehydrogenase (ubiquinone) iron-sulfur subunit: CNAG_03226; succinate dehydrogenase (ubiquinone) cytochrome b560 subunit: CNAG_07356; succinate dehydrogenase (ubiquinone) membrane anchor subunit: CNAG_06723.
(9) Fumarate <=> (S)-Malate. (S)-Malate <=> Fumarate + H2O (R01082, EC 4.2.1.2). Catalysed by fumarate hydratase, class II: CNAG_01657.
(10) (S)-Malate <=> Oxaloacetate. (S)-Malate + NAD+ <=> Oxaloacetate + NADH + H+ (R00342, EC 1.1.1.37). Catalysed by malate dehydrogenase: CNAG_03225, CNAG_03266.

## Fatty acid biosynthesis, elongation (module M00083, complete in this genome)
(1) Acetyl-[acyl-carrier protein] + Malonyl-[acyl-carrier protein] <=> Acetoacetyl-[acp]. Acetyl-[acyl-carrier protein] + Malonyl-[acyl-carrier protein] <=> Acetoacetyl-[acp] + CO2 + Acyl-carrier protein (R04355, EC 2.3.1.86). Catalysed by fatty acid synthase subunit alpha, fungi type: CNAG_02100.
(2) Acetoacetyl-[acp] <=> (3R)-3-Hydroxybutanoyl-[acyl-carrier protein]. (3R)-3-Hydroxybutanoyl-[acyl-carrier protein] + NADP+ <=> Acetoacetyl-[acp] + NADPH + H+ (R04533, EC 2.3.1.86). Catalysed by fatty acid synthase subunit alpha, fungi type: CNAG_02100.
(3) (3R)-3-Hydroxybutanoyl-[acyl-carrier protein] <=> But-2-enoyl-[acyl-carrier protein]. Reaction R04428.
(4) But-2-enoyl-[acyl-carrier protein] <=> Butyryl-[acp]. Reaction R04429 or R04430.
(5) Butyryl-[acp] + Malonyl-[acyl-carrier protein] <=> 3-Oxohexanoyl-[acp]. Butyryl-[acp] + Malonyl-[acyl-carrier protein] <=> 3-Oxohexanoyl-[acp] + CO2 + Acyl-carrier protein (R04952, EC 2.3.1.86). Catalysed by fatty acid synthase subunit alpha, fungi type: CNAG_02100.
(6) 3-Oxohexanoyl-[acp] <=> (3R)-3-Hydroxyhexanoyl-[acyl-carrier protein]. (3R)-3-Hydroxyhexanoyl-[acyl-carrier protein] + NADP+ <=> 3-Oxohexanoyl-[acp] + NADPH + H+ (R04953, EC 2.3.1.86). Catalysed by fatty acid synthase subunit alpha, fungi type: CNAG_02100.
(7) (3R)-3-Hydroxyhexanoyl-[acyl-carrier protein] <=> trans-Hex-2-enoyl-[acp]. Reaction R04954.
(8) trans-Hex-2-enoyl-[acp] <=> Hexanoyl-[acp]. Reaction R04955 or R04956.
(9) Hexanoyl-[acp] + Malonyl-[acyl-carrier protein] <=> 3-Oxooctanoyl-[acp]. Hexanoyl-[acp] + Malonyl-[acyl-carrier protein] <=> 3-Oxooctanoyl-[acp] + CO2 + Acyl-carrier protein (R04957, EC 2.3.1.86). Catalysed by fatty acid synthase subunit alpha, fungi type: CNAG_02100.
(10) 3-Oxooctanoyl-[acp] <=> (3R)-3-Hydroxyoctanoyl-[acyl-carrier protein]. (3R)-3-Hydroxyoctanoyl-[acyl-carrier protein] + NADP+ <=> 3-Oxooctanoyl-[acp] + NADPH + H+ (R04536, EC 2.3.1.86). Catalysed by fatty acid synthase subunit alpha, fungi type: CNAG_02100.
(11) (3R)-3-Hydroxyoctanoyl-[acyl-carrier protein] <=> trans-Oct-2-enoyl-[acp]. Reaction R04537.
(12) trans-Oct-2-enoyl-[acp] <=> Octanoyl-[acp]. Reaction R04958 or R04959.
(13) Octanoyl-[acp] + Malonyl-[acyl-carrier protein] <=> 3-Oxodecanoyl-[acp]. Octanoyl-[acp] + Malonyl-[acyl-carrier protein] <=> 3-Oxodecanoyl-[acp] + CO2 + Acyl-carrier protein (R04960, EC 2.3.1.86). Catalysed by fatty acid synthase subunit alpha, fungi type: CNAG_02100.
(14) 3-Oxodecanoyl-[acp] <=> (3R)-3-Hydroxydecanoyl-[acyl-carrier protein]. (3R)-3-Hydroxydecanoyl-[acyl-carrier protein] + NADP+ <=> 3-Oxodecanoyl-[acp] + NADPH (R04534, EC 2.3.1.86). Catalysed by fatty acid synthase subunit alpha, fungi type: CNAG_02100.
(15) (3R)-3-Hydroxydecanoyl-[acyl-carrier protein] <=> trans-Dec-2-enoyl-[acp]. Reaction R04535.
(16) trans-Dec-2-enoyl-[acp] <=> Decanoyl-[acp]. Reaction R04961 or R04962.
(17) Decanoyl-[acp] + Malonyl-[acyl-carrier protein] <=> 3-Oxododecanoyl-[acp]. Decanoyl-[acp] + Malonyl-[acyl-carrier protein] <=> 3-Oxododecanoyl-[acp] + CO2 + Acyl-carrier protein (R04963, EC 2.3.1.86). Catalysed by fatty acid synthase subunit alpha, fungi type: CNAG_02100.
(18) 3-Oxododecanoyl-[acp] <=> (3R)-3-Hydroxydodecanoyl-[acyl-carrier protein]. (3R)-3-Hydroxydodecanoyl-[acyl-carrier protein] + NADP+ <=> 3-Oxododecanoyl-[acp] + NADPH + H+ (R04964, EC 2.3.1.86). Catalysed by fatty acid synthase subunit alpha, fungi type: CNAG_02100.
(19) (3R)-3-Hydroxydodecanoyl-[acyl-carrier protein] <=> trans-Dodec-2-enoyl-[acp]. Reaction R04965.
(20) trans-Dodec-2-enoyl-[acp] <=> Dodecanoyl-[acyl-carrier protein]. Reaction R04724 or R04725.
(21) Dodecanoyl-[acyl-carrier protein] + Malonyl-[acyl-carrier protein] <=> 3-Oxotetradecanoyl-[acp]. Dodecanoyl-[acyl-carrier protein] + Malonyl-[acyl-carrier protein] <=> 3-Oxotetradecanoyl-[acp] + CO2 + Acyl-carrier protein (R04726, EC 2.3.1.86). Catalysed by fatty acid synthase subunit alpha, fungi type: CNAG_02100.
(22) 3-Oxotetradecanoyl-[acp] <=> (3R)-3-Hydroxytetradecanoyl-[acyl-carrier protein]. (3R)-3-Hydroxytetradecanoyl-[acyl-carrier protein] + NADP+ <=> 3-Oxotetradecanoyl-[acp] + NADPH + H+ (R04566, EC 2.3.1.86). Catalysed by fatty acid synthase subunit alpha, fungi type: CNAG_02100.
(23) (3R)-3-Hydroxytetradecanoyl-[acyl-carrier protein] <=> trans-Tetradec-2-enoyl-[acp]. Reaction R04568.
(24) trans-Tetradec-2-enoyl-[acp] <=> Tetradecanoyl-[acp]. Reaction R04966 or R04967.
(25) Tetradecanoyl-[acp] + Malonyl-[acyl-carrier protein] <=> 3-Oxohexadecanoyl-[acp]. Tetradecanoyl-[acp] + Malonyl-[acyl-carrier protein] <=> 3-Oxohexadecanoyl-[acp] + CO2 + Acyl-carrier protein (R04968, EC 2.3.1.86). Catalysed by fatty acid synthase subunit alpha, fungi type: CNAG_02100.
(26) 3-Oxohexadecanoyl-[acp] <=> (3R)-3-Hydroxypalmitoyl-[acyl-carrier protein]. (3R)-3-Hydroxypalmitoyl-[acyl-carrier protein] + NADP+ <=> 3-Oxohexadecanoyl-[acp] + NADPH + H+ (R04543, EC 2.3.1.86). Catalysed by fatty acid synthase subunit alpha, fungi type: CNAG_02100.
(27) (3R)-3-Hydroxypalmitoyl-[acyl-carrier protein] <=> trans-Hexadec-2-enoyl-[acp]. Reaction R04544.
(28) trans-Hexadec-2-enoyl-[acp] <=> Hexadecanoyl-[acp]. Reaction R04969 or R04970.

## Valine/isoleucine biosynthesis, pyruvate => valine / 2-oxobutanoate => isoleucine (module M00019, complete in this genome)
(1) Pyruvate <=> (S)-2-Acetolactate. (S)-2-Acetolactate + CO2 <=> 2 Pyruvate (R00226, EC 2.2.1.6). Catalysed by acetolactate synthase I/II/III large subunit: CNAG_00268; acetolactate synthase I/III small subunit: CNAG_06421.
(2) (S)-2-Acetolactate <=> 3-Hydroxy-3-methyl-2-oxobutanoic acid (R05071, EC 1.1.1.86). Catalysed by ketol-acid reductoisomerase: CNAG_05725.
(3) 3-Hydroxy-3-methyl-2-oxobutanoic acid => (R)-2,3-Dihydroxy-3-methylbutanoate. (R)-2,3-Dihydroxy-3-methylbutanoate + NADP+ <=> 3-Hydroxy-3-methyl-2-oxobutanoic acid + NADPH + H+ (R04440, EC 1.1.1.86). Catalysed by ketol-acid reductoisomerase: CNAG_05725.
  Alternative to steps 2-3: (S)-2-Acetolactate => (R)-2,3-Dihydroxy-3-methylbutanoate. (R)-2,3-Dihydroxy-3-methylbutanoate + NADP+ <=> (S)-2-Acetolactate + NADPH + H+ (R04439, EC 1.1.1.86). Catalysed by ketol-acid reductoisomerase: CNAG_05725.
(4) (R)-2,3-Dihydroxy-3-methylbutanoate <=> 3-Methyl-2-oxobutanoic acid. (R)-2,3-Dihydroxy-3-methylbutanoate <=> 3-Methyl-2-oxobutanoic acid + H2O (R04441, EC 4.2.1.9). Catalysed by dihydroxy-acid dehydratase: CNAG_05497.
(5) 3-Methyl-2-oxobutanoic acid <=> L-Valine. L-Valine + 2-Oxoglutarate <=> 3-Methyl-2-oxobutanoic acid + L-Glutamate (R01214, EC 2.6.1.42). Catalysed by branched-chain amino acid aminotransferase: CNAG_05664, CNAG_06370.
(6) New starting compound: 2-Oxobutanoate <=> (S)-2-Aceto-2-hydroxybutanoate. Pyruvate + 2-Oxobutanoate <=> (S)-2-Aceto-2-hydroxybutanoate + CO2 (R08648, EC 2.2.1.6). Catalysed by acetolactate synthase I/II/III large subunit: CNAG_00268; acetolactate synthase I/III small subunit: CNAG_06421.
(7) (S)-2-Aceto-2-hydroxybutanoate <=> (R)-3-Hydroxy-3-methyl-2-oxopentanoate (R05069, EC 1.1.1.86). Catalysed by ketol-acid reductoisomerase: CNAG_05725.
(8) (R)-3-Hydroxy-3-methyl-2-oxopentanoate => (R)-2,3-Dihydroxy-3-methylpentanoate. (R)-2,3-Dihydroxy-3-methylpentanoate + NADP+ <=> (R)-3-Hydroxy-3-methyl-2-oxopentanoate + NADPH + H+ (R05068, EC 1.1.1.86). Catalysed by ketol-acid reductoisomerase: CNAG_05725.
(9) (R)-2,3-Dihydroxy-3-methylpentanoate <=> (S)-3-Methyl-2-oxopentanoic acid. (R)-2,3-Dihydroxy-3-methylpentanoate <=> (S)-3-Methyl-2-oxopentanoic acid + H2O (R05070, EC 4.2.1.9). Catalysed by dihydroxy-acid dehydratase: CNAG_05497.
(10) (S)-3-Methyl-2-oxopentanoic acid <=> L-Isoleucine. L-Isoleucine + 2-Oxoglutarate <=> (S)-3-Methyl-2-oxopentanoic acid + L-Glutamate (R02199, EC 2.6.1.42). Catalysed by branched-chain amino acid aminotransferase: CNAG_05664, CNAG_06370.

## Deoxyribonucleotide biosynthesis, ADP/GDP/CDP/UDP => dATP/dGTP/dCTP/dUTP (module M00053, complete in this genome)
(1) ADP <=> dADP. dADP + Thioredoxin disulfide + H2O <=> Thioredoxin + ADP (R02017, EC 1.17.4.1). Catalysed by ribonucleoside-diphosphate reductase subunit M1: CNAG_02208; ribonucleoside-diphosphate reductase subunit M2: CNAG_01915, CNAG_02663.
(2) dADP <=> dATP. ATP + dADP <=> ADP + dATP (R01137, EC 2.7.4.6). Catalysed by nucleoside-diphosphate kinase: CNAG_02285, CNAG_04577.
(3) New starting compound: GDP <=> dGDP. dGDP + Thioredoxin disulfide + H2O <=> GDP + Thioredoxin (R02019, EC 1.17.4.1). Catalysed by ribonucleoside-diphosphate reductase subunit M1: CNAG_02208; ribonucleoside-diphosphate reductase subunit M2: CNAG_01915, CNAG_02663.
(4) dGDP <=> dGTP. ATP + dGDP <=> ADP + dGTP (R01857, EC 2.7.4.6). Catalysed by nucleoside-diphosphate kinase: CNAG_02285, CNAG_04577.
(5) New starting compound: CDP <=> dCDP. dCDP + Thioredoxin disulfide + H2O <=> Thioredoxin + CDP (R02024, EC 1.17.4.1). Catalysed by ribonucleoside-diphosphate reductase subunit M1: CNAG_02208; ribonucleoside-diphosphate reductase subunit M2: CNAG_01915, CNAG_02663.
(6) dCDP <=> dCTP. ATP + dCDP <=> ADP + dCTP (R02326, EC 2.7.4.6). Catalysed by nucleoside-diphosphate kinase: CNAG_02285, CNAG_04577.
(7) New starting compound: UDP <=> dUDP. dUDP + Thioredoxin disulfide + H2O <=> Thioredoxin + UDP (R02018, EC 1.17.4.1). Catalysed by ribonucleoside-diphosphate reductase subunit M1: CNAG_02208; ribonucleoside-diphosphate reductase subunit M2: CNAG_01915, CNAG_02663.
(8) dUDP <=> dUTP. ATP + dUDP <=> ADP + dUTP (R02331, EC 2.7.4.6). Catalysed by nucleoside-diphosphate kinase: CNAG_02285, CNAG_04577.

## De novo pyrimidine biosynthesis, glutamine (+ PRPP) => UMP (module M00051, complete in this genome)
(1) L-Glutamine <=> Carbamoyl phosphate. 2 ATP + L-Glutamine + HCO3- + H2O <=> 2 ADP + Orthophosphate + L-Glutamate + Carbamoyl phosphate (R00575, EC 6.3.5.5). Catalysed by carbamoyl-phosphate synthase large subunit: CNAG_06112; carbamoyl-phosphate synthase small subunit: CNAG_00976; carbamoyl-phosphate synthase / aspartate carbamoyltransferase: CNAG_07373.
(2) Carbamoyl phosphate <=> N-Carbamoyl-L-aspartate. Carbamoyl phosphate + L-Aspartate <=> Orthophosphate + N-Carbamoyl-L-aspartate (R01397, EC 2.1.3.2). Catalysed by carbamoyl-phosphate synthase / aspartate carbamoyltransferase: CNAG_07373.
(3) N-Carbamoyl-L-aspartate <=> (S)-Dihydroorotate. (S)-Dihydroorotate + H2O <=> N-Carbamoyl-L-aspartate (R01993, EC 3.5.2.3). Catalysed by dihydroorotase: CNAG_00734.
(4) (S)-Dihydroorotate <=> Orotate. (S)-Dihydroorotate + Quinone <=> Orotate + Hydroquinone (R01868, EC 1.3.5.2). Catalysed by dihydroorotate dehydrogenase: CNAG_02794.
(5) Orotate + 5-Phospho-alpha-D-ribose 1-diphosphate <=> Orotidine 5'-phosphate. Orotidine 5'-phosphate + Diphosphate <=> Orotate + 5-Phospho-alpha-D-ribose 1-diphosphate (R01870, EC 2.4.2.10). Catalysed by orotate phosphoribosyltransferase: CNAG_03196.
(6) Orotidine 5'-phosphate <=> UMP. Orotidine 5'-phosphate <=> UMP + CO2 (R00965, EC 4.1.1.23). Catalysed by orotidine-5'-phosphate decarboxylase: CNAG_04961.

## Glyoxylate cycle (module M00012, complete in this genome)
(1) Acetyl-CoA + Oxaloacetate <=> Citrate. Reaction R00351 (CNAG_00061), as in step 1 of module M00009.
(2) Citrate <=> cis-Aconitate. Reaction R01325 (CNAG_01137, CNAG_03427), as in step 2 of module M00009.
(3) cis-Aconitate <=> Isocitrate. Reaction R01900 (CNAG_01137, CNAG_03427), as in step 2 of module M00009.
(4) Isocitrate <=> Glyoxylate. Isocitrate <=> Succinate + Glyoxylate (R00479, EC 4.1.3.1). Catalysed by isocitrate/methylisocitrate lyase: CNAG_05303.
(5) Acetyl-CoA + Glyoxylate <=> (S)-Malate. (S)-Malate + CoA <=> Acetyl-CoA + H2O + Glyoxylate (R00472, EC 2.3.3.9). Catalysed by malate synthase: CNAG_05653.
(6) (S)-Malate <=> Oxaloacetate. Reaction R00342 (CNAG_03225, CNAG_03266), as in step 10 of module M00009.

## Threonine biosynthesis, aspartate => homoserine => threonine (module M00018, complete in this genome)
(1) L-Aspartate <=> 4-Phospho-L-aspartate. ATP + L-Aspartate <=> ADP + 4-Phospho-L-aspartate (R00480, EC 2.7.2.4). Catalysed by aspartate kinase: CNAG_04347.
(2) 4-Phospho-L-aspartate <=> L-Aspartate 4-semialdehyde. L-Aspartate 4-semialdehyde + Orthophosphate + NADP+ <=> 4-Phospho-L-aspartate + NADPH + H+ (R02291, EC 1.2.1.11). Catalysed by aspartate-semialdehyde dehydrogenase: CNAG_00256.
(3) L-Aspartate 4-semialdehyde <=> L-Homoserine. L-Homoserine + NAD+ <=> L-Aspartate 4-semialdehyde + NADH + H+ (R01773, EC 1.1.1.3). Catalysed by homoserine dehydrogenase: CNAG_04776. Alternatively: L-Homoserine + NADP+ <=> L-Aspartate 4-semialdehyde + NADPH + H+ (R01775, EC 1.1.1.3). Catalysed by homoserine dehydrogenase: CNAG_04776.
(4) L-Homoserine <=> O-Phospho-L-homoserine. ATP + L-Homoserine <=> ADP + O-Phospho-L-homoserine (R01771, EC 2.7.1.39). Catalysed by homoserine kinase: CNAG_04156.
(5) O-Phospho-L-homoserine <=> L-Threonine. O-Phospho-L-homoserine + H2O <=> L-Threonine + Orthophosphate (R01466, EC 4.2.3.1). Catalysed by threonine synthase: CNAG_03612.

## Pyrimidine deoxyribonucleotide biosynthesis, UDP => dTTP (module M00938, complete in this genome)
(1) UDP <=> dUDP. Reaction R02018 (CNAG_02208, CNAG_01915, CNAG_02663), as in step 7 of module M00053.
(2) dUDP <=> dUTP. Reaction R02331 (CNAG_02285, CNAG_04577), as in step 8 of module M00053.
(3) dUTP <=> dUMP. dUTP + H2O <=> dUMP + Diphosphate (R02100, EC 3.6.1.23). Catalysed by dUTP diphosphatase: CNAG_06141.
(4) dUMP <=> dTMP. dUMP + 5,10-Methylenetetrahydrofolate <=> Dihydrofolate + dTMP (R02101, EC 2.1.1.45). Catalysed by thymidylate synthase: CNAG_04692.
(5) dTMP <=> dTDP. ATP + dTMP <=> ADP + dTDP (R02094, EC 2.7.4.9). Catalysed by dTMP kinase: CNAG_02847.
(6) dTDP <=> dTTP. ATP + dTDP <=> ADP + dTTP (R02093, EC 2.7.4.6). Catalysed by nucleoside-diphosphate kinase: CNAG_02285, CNAG_04577.

## Histidine biosynthesis, PRPP => histidine (module M00026, complete in this genome)
(1) 5-Phospho-alpha-D-ribose 1-diphosphate <=> 1-(5-Phospho-D-ribosyl)-ATP. Reaction R01071.
(2) 1-(5-Phospho-D-ribosyl)-ATP <=> Phosphoribosyl-AMP. 1-(5-Phospho-D-ribosyl)-ATP + H2O <=> Phosphoribosyl-AMP + Diphosphate (R04035, EC 3.6.1.31). Catalysed by phosphoribosyl-ATP pyrophosphohydrolase / phosphoribosyl-AMP cyclohydrolase / histidinol dehydrogenase: CNAG_06830.
(3) Phosphoribosyl-AMP <=> 5-(5-Phospho-D-ribosylaminoformimino)-1-(5-phosphoribosyl)-imidazole-4-carboxamide. Phosphoribosyl-AMP + H2O <=> 5-(5-Phospho-D-ribosylaminoformimino)-1-(5-phosphoribosyl)-imidazole-4-carboxamide (R04037, EC 3.5.4.19). Catalysed by phosphoribosyl-ATP pyrophosphohydrolase / phosphoribosyl-AMP cyclohydrolase / histidinol dehydrogenase: CNAG_06830.
(4) 5-(5-Phospho-D-ribosylaminoformimino)-1-(5-phosphoribosyl)-imidazole-4-carboxamide <=> N-(5'-Phospho-D-1'-ribulosylformimino)-5-amino-1-(5''-phospho-D-ribosyl)-4-imidazolecarboxamide. Reaction R04640.
(5) N-(5'-Phospho-D-1'-ribulosylformimino)-5-amino-1-(5''-phospho-D-ribosyl)-4-imidazolecarboxamide <=> D-erythro-1-(Imidazol-4-yl)glycerol 3-phosphate. N-(5'-Phospho-D-1'-ribulosylformimino)-5-amino-1-(5''-phospho-D-ribosyl)-4-imidazolecarboxamide + L-Glutamine <=> D-erythro-1-(Imidazol-4-yl)glycerol 3-phosphate + 1-(5'-Phosphoribosyl)-5-amino-4-imidazolecarboxamide + L-Glutamate (R04558, EC 4.3.2.10). Catalysed by imidazole glycerol-phosphate synthase: CNAG_00743.
(6) D-erythro-1-(Imidazol-4-yl)glycerol 3-phosphate <=> 3-(Imidazol-4-yl)-2-oxopropyl phosphate. Reaction R03457.
(7) 3-(Imidazol-4-yl)-2-oxopropyl phosphate <=> L-Histidinol phosphate. Reaction R03243.
(8) L-Histidinol phosphate <=> L-Histidinol. Reaction R03013.
(9) L-Histidinol <=> L-Histidinal. L-Histidinol + NAD+ <=> L-Histidinal + NADH + H+ (R03012, EC 1.1.1.23). Catalysed by phosphoribosyl-ATP pyrophosphohydrolase / phosphoribosyl-AMP cyclohydrolase / histidinol dehydrogenase: CNAG_06830.
(10) L-Histidinal <=> L-Histidine. L-Histidinal + H2O + NAD+ <=> L-Histidine + NADH + H+ (R01163, EC 1.1.1.23). Catalysed by phosphoribosyl-ATP pyrophosphohydrolase / phosphoribosyl-AMP cyclohydrolase / histidinol dehydrogenase: CNAG_06830.

## Ornithine biosynthesis, glutamate => ornithine (module M00028, complete in this genome)
(1) L-Glutamate <=> N-Acetyl-L-glutamate. Acetyl-CoA + L-Glutamate <=> CoA + N-Acetyl-L-glutamate (R00259, EC 2.3.1.1). Catalysed by amino-acid N-acetyltransferase: CNAG_02826; glutamate N-acetyltransferase / amino-acid N-acetyltransferase: CNAG_01238.
(2) N-Acetyl-L-glutamate <=> N-Acetyl-L-glutamate 5-phosphate. ATP + N-Acetyl-L-glutamate <=> ADP + N-Acetyl-L-glutamate 5-phosphate (R02649, EC 2.7.2.8). Catalysed by N-acetyl-gamma-glutamyl-phosphate reductase / acetylglutamate kinase: CNAG_05753.
(3) N-Acetyl-L-glutamate 5-phosphate <=> N-Acetyl-L-glutamate 5-semialdehyde. N-Acetyl-L-glutamate 5-semialdehyde + Orthophosphate + NADP+ <=> N-Acetyl-L-glutamate 5-phosphate + NADPH + H+ (R03443, EC 1.2.1.38). Catalysed by N-acetyl-gamma-glutamyl-phosphate reductase / acetylglutamate kinase: CNAG_05753.
(4) N-Acetyl-L-glutamate 5-semialdehyde <=> N-Acetylornithine. N-Acetylornithine + 2-Oxoglutarate <=> N-Acetyl-L-glutamate 5-semialdehyde + L-Glutamate (R02283, EC 2.6.1.11). Catalysed by acetylornithine aminotransferase: CNAG_00622.
(5) N-Acetylornithine <=> L-Ornithine. N-Acetylornithine + L-Glutamate <=> L-Ornithine + N-Acetyl-L-glutamate (R02282, EC 2.3.1.35). Catalysed by glutamate N-acetyltransferase / amino-acid N-acetyltransferase: CNAG_01238.

## Pyrimidine ribonucleotide biosynthesis, UMP => UDP/UTP,CDP/CTP (module M00052, complete in this genome)
(1) UMP <=> UDP. ATP + UMP <=> ADP + UDP (R00158, EC 2.7.4.14). Catalysed by UMP-CMP kinase: CNAG_05935.
(2) UDP <=> UTP. ATP + UDP <=> ADP + UTP (R00156, EC 2.7.4.6). Catalysed by nucleoside-diphosphate kinase: CNAG_02285, CNAG_04577.
(3) UTP <=> CTP. ATP + UTP + Ammonia <=> ADP + Orthophosphate + CTP (R00571, EC 6.3.4.2). Catalysed by CTP synthase: CNAG_07502. Alternatively: ATP + UTP + L-Glutamine + H2O <=> ADP + Orthophosphate + CTP + L-Glutamate (R00573, EC 6.3.4.2). Catalysed by CTP synthase: CNAG_07502.
(4) CTP <=> CDP. ATP + CDP <=> ADP + CTP (R00570, EC 2.7.4.6). Catalysed by nucleoside-diphosphate kinase: CNAG_02285, CNAG_04577.

## GABA (gamma-Aminobutyrate) shunt (module M00027, complete in this genome)
(1) L-Glutamate <=> 4-Aminobutanoate. L-Glutamate <=> 4-Aminobutanoate + CO2 (R00261, EC 4.1.1.15). Catalysed by glutamate decarboxylase: CNAG_05260.
(2) 4-Aminobutanoate <=> Succinate semialdehyde. 4-Aminobutanoate + 2-Oxoglutarate <=> Succinate semialdehyde + L-Glutamate (R01648, EC 2.6.1.19). Catalysed by 4-aminobutyrate aminotransferase / (S)-3-amino-2-methylpropionate transaminase: CNAG_02366.
(3) Succinate semialdehyde <=> Succinate. Succinate semialdehyde + NAD+ + H2O <=> Succinate + NADH + H+ (R00713, EC 1.2.1.16). Catalysed by succinate-semialdehyde dehydrogenase / glutarate-semialdehyde dehydrogenase: CNAG_01027, CNAG_04467. Alternatively: Succinate semialdehyde + NADP+ + H2O <=> Succinate + NADPH + H+ (R00714, EC 1.2.1.16, 1.2.1.79). Catalysed by succinate-semialdehyde dehydrogenase / glutarate-semialdehyde dehydrogenase: CNAG_01027, CNAG_04467.

## Adenine ribonucleotide biosynthesis, IMP => ADP,ATP (module M00049, complete in this genome)
(1) IMP <=> N6-(1,2-Dicarboxyethyl)-AMP. GTP + IMP + L-Aspartate <=> GDP + Orthophosphate + N6-(1,2-Dicarboxyethyl)-AMP (R01135, EC 6.3.4.4). Catalysed by adenylosuccinate synthase: CNAG_02858.
(2) N6-(1,2-Dicarboxyethyl)-AMP <=> AMP. N6-(1,2-Dicarboxyethyl)-AMP <=> Fumarate + AMP (R01083, EC 4.3.2.2). Catalysed by adenylosuccinate lyase: CNAG_03270.
(3) AMP <=> ADP. ATP + AMP <=> 2 ADP (R00127, EC 2.7.4.3). Catalysed by adenylate kinase: CNAG_02007; adenylate kinase: CNAG_05597.
(4) ADP <=> ATP. ATP + NDP <=> ADP + Nucleoside triphosphate (R00331, EC 2.7.4.6). Catalysed by nucleoside-diphosphate kinase: CNAG_02285, CNAG_04577.

## Gluconeogenesis, oxaloacetate => fructose-6P (module M00003, complete in this genome)
(1) Oxaloacetate <=> Phosphoenolpyruvate. ATP + Oxaloacetate <=> ADP + Phosphoenolpyruvate + CO2 (R00341, EC 4.1.1.49). Catalysed by phosphoenolpyruvate carboxykinase (ATP): CNAG_04217.
(2) Phosphoenolpyruvate <=> 2-Phospho-D-glycerate. 2-Phospho-D-glycerate <=> Phosphoenolpyruvate + H2O (R00658, EC 4.2.1.11). Catalysed by enolase 1/2/3: CNAG_03072, CNAG_06868.
(3) 2-Phospho-D-glycerate <=> 3-Phospho-D-glycerate. Reaction R01518.
(4) 3-Phospho-D-glycerate <=> 3-Phospho-D-glyceroyl phosphate. Reaction R01512.
(5) 3-Phospho-D-glyceroyl phosphate <=> D-Glyceraldehyde 3-phosphate. Reaction R01061 or R01063.
(6) D-Glyceraldehyde 3-phosphate <=> Glycerone phosphate (R01015, EC 5.3.1.1). Catalysed by triosephosphate isomerase (TIM): CNAG_02035.
(7) Glycerone phosphate + D-Glyceraldehyde 3-phosphate <=> D-Fructose 1,6-bisphosphate. D-Fructose 1,6-bisphosphate <=> Glycerone phosphate + D-Glyceraldehyde 3-phosphate (R01068, EC 4.1.2.13). Catalysed by fructose-bisphosphate aldolase, class II: CNAG_06770.
(8) D-Fructose 1,6-bisphosphate <=> D-Fructose 6-phosphate. Reaction R00762.

## Assimilatory sulfate reduction, sulfate => H2S (module M00176, complete in this genome)
(1) Sulfate <=> Adenylyl sulfate. ATP + Sulfate <=> Diphosphate + Adenylyl sulfate (R00529, EC 2.7.7.4). Catalysed by sulfate adenylyltransferase: CNAG_04215.
(2) Adenylyl sulfate <=> 3'-Phosphoadenylyl sulfate. ATP + Adenylyl sulfate <=> ADP + 3'-Phosphoadenylyl sulfate (R00509, EC 2.7.1.25). Catalysed by adenylylsulfate kinase: CNAG_02202.
(3) 3'-Phosphoadenylyl sulfate <=> Sulfite. Thioredoxin + 3'-Phosphoadenylyl sulfate <=> Thioredoxin disulfide + Sulfite + Adenosine 3',5'-bisphosphate (R02021, EC 1.8.4.8). Catalysed by phosphoadenosine phosphosulfate reductase: CNAG_03898.
(4) Sulfite <=> Hydrogen sulfide. Hydrogen sulfide + 3 NADP+ + 3 H2O <=> Sulfite + 3 NADPH + 3 H+ (R00858, EC 1.8.1.2). Catalysed by sulfite reductase (NADPH) flavoprotein alpha-component: CNAG_03168; sulfite reductase (NADPH) hemoprotein beta-component: CNAG_05070.

## Glycine cleavage system (module M00621, complete in this genome)
(1) Glycine + Lipoylprotein <=> [Protein]-S8-aminomethyldihydrolipoyllysine + CO2 (R03425, EC 1.4.4.2). Catalysed by glycine cleavage system P protein (glycine dehydrogenase): CNAG_01594.
(2) [Protein]-S8-aminomethyldihydrolipoyllysine + Tetrahydrofolate <=> Dihydrolipoylprotein + 5,10-Methylenetetrahydrofolate + Ammonia (R04125, EC 2.1.2.10). Catalysed by glycine cleavage system T protein (aminomethyltransferase): CNAG_02818.
(3) Dihydrolipoylprotein <=> Lipoylprotein. Dihydrolipoylprotein + NAD+ <=> Lipoylprotein + NADH + H+ (R03815, EC 1.8.1.4). Catalysed by dihydrolipoyl dehydrogenase: CNAG_07004.
(4) From the substrate of step 2: Glycine + Tetrahydrofolate <=> Ammonia + 5,10-Methylenetetrahydrofolate. Glycine + Tetrahydrofolate + NAD+ <=> 5,10-Methylenetetrahydrofolate + Ammonia + CO2 + NADH + H+ (R01221, EC 1.4.1.27). Catalysed by glycine cleavage system P protein (glycine dehydrogenase): CNAG_01594; dihydrolipoyl dehydrogenase: CNAG_07004; glycine cleavage system T protein (aminomethyltransferase): CNAG_02818; glycine cleavage system H protein: CNAG_06316.

## Leucine biosynthesis, 2-oxoisovalerate => 2-oxoisocaproate (module M00432, complete in this genome)
(1) 3-Methyl-2-oxobutanoic acid + Acetyl-CoA <=> alpha-Isopropylmalate. alpha-Isopropylmalate + CoA <=> Acetyl-CoA + 3-Methyl-2-oxobutanoic acid + H2O (R01213, EC 2.3.3.13). Catalysed by 2-isopropylmalate synthase: CNAG_05496.
